E. coli iJR904 (bioasp/meneco-pp): Transport, Inner Membrane (part 2 of 2)
Organism: an organism or community that the file does not name
201 reactions.
The model file names no subsystems; reactions are grouped by the subsystem or pathway that their identifiers have in BiGG, VMH, KEGG or MetaCyc, so a group may be only a fragment of its pathway.

- H+ [periplasm] + Hexanoate (n-C6:0) [periplasm] <=> Hexanoate (n-C6:0) [cytosol] + H+ [cytosol]. Hexanoate transport via proton symport, reversible (periplasm), no gene assigned.
- ATP C10H12N5O13P3 [cytosol] + H2O [cytosol] + his-L [periplasm] => ADP C10H12N5O10P2 [cytosol] + H+ [cytosol] + his-L [cytosol] + Phosphate [cytosol]. L-histidine transport via ABC system (periplasm) (EC 3.6.3.21), no gene assigned.
- hom-L [cytosol] + H+ [periplasm] => H+ [cytosol] + hom-L [periplasm]. L-homoserineserine efflux via proton symport, no gene assigned.
- Hypoxanthine [periplasm] <=> Hypoxanthine [cytosol]. Hypoxanthine transport (periplasm), no gene assigned.
- H+ [periplasm] + idon-L [periplasm] <=> idon-L [cytosol] + H+ [cytosol]. L-idonate transport via proton symport, reversible (periplasm) (EC 3.6.3), no gene assigned.
- ATP C10H12N5O13P3 [cytosol] + H2O [cytosol] + ile-L [periplasm] => ADP C10H12N5O10P2 [cytosol] + H+ [cytosol] + Phosphate [cytosol] + ile-L [cytosol]. L-isoleucine transport via ABC system (periplasm), no gene assigned.
- H+ [cytosol] + Indole [cytosol] => Indole [periplasm] + H+ [periplasm]. Indole transport via proton symport, irreversible (periplasm), no gene assigned.
- Myo-Inositol [periplasm] + Sodium [periplasm] => Sodium [cytosol] + Myo-Inositol [cytosol]. Na+/myo-inositol symporter (periplasm), no gene assigned.
- H+ [periplasm] + Inosine [periplasm] => H+ [cytosol] + Inosine [cytosol]. Inosine transport in via proton symport (periplasm), no gene assigned.
- ATP C10H12N5O13P3 [cytosol] + H2O [cytosol] + Isethionic acid [periplasm] => ADP C10H12N5O10P2 [cytosol] + H+ [cytosol] + Isethionic acid [cytosol] + Phosphate [cytosol]. Isethionate transport via ABC system (periplasm), no gene assigned.
- ATP C10H12N5O13P3 [cytosol] + H2O [cytosol] + KDO(2)-lipid IV(A) [cytosol] => ADP C10H12N5O10P2 [cytosol] + H+ [cytosol] + Phosphate [cytosol] + KDO(2)-lipid IV(A) [periplasm]. KDO(2)-lipid IV A transport via ABC system (periplasm), no gene assigned.
- L-alanine-L-glutamate [periplasm] + H+ [periplasm] => H+ [cytosol] + L-alanine-L-glutamate [cytosol]. L-alanyl-L-glutamate transport in via proton symport (periplasm), no gene assigned.
- H+ [periplasm] + leu-L [periplasm] <=> leu-L [cytosol] + H+ [cytosol]. L-leucine reversible transport via proton symport (periplasm), no gene assigned.
- H+ [periplasm] + lyx-L [periplasm] => H+ [cytosol] + lyx-L [cytosol]. L-Lyxose transport via proton symport (periplasm), no gene assigned.
- 2 H+ [periplasm] + mal-D [periplasm] => 2 H+ [cytosol] + mal-D [cytosol]. D-Malate transport via proton symport (2 H) (periplasm), no gene assigned.
- ATP C10H12N5O13P3 [cytosol] + H2O [cytosol] + Maltopentaose [periplasm] => ADP C10H12N5O10P2 [cytosol] + H+ [cytosol] + Phosphate [cytosol] + Maltopentaose [cytosol]. Maltopentaose transport via ABC system (periplasm), no gene assigned.
- ATP C10H12N5O13P3 [cytosol] + H2O [cytosol] + Maltotetraose [periplasm] => ADP C10H12N5O10P2 [cytosol] + H+ [cytosol] + Maltotetraose [cytosol] + Phosphate [cytosol]. Maltotetraose transport via ABC system (periplasm) (EC 3.6.3), no gene assigned.
- Phosphoenolpyruvate [cytosol] + Maltose C12H22O11 [periplasm] => Pyruvate [cytosol] + Maltose 6'-phosphate [cytosol]. Maltose transport via PEP:Pyr PTS (periplasm), no gene assigned.
- Phosphoenolpyruvate [cytosol] + 2(alpha-D-Mannosyl)-D-glycerate [periplasm] => Pyruvate [cytosol] + 2(alpha-D-Mannosyl-6-phosphate)-D-glycerate [cytosol]. 2-O-alpha-mannosyl-D-glycerate transport via PEP:Pyr PTS (periplasm), no gene assigned.
- H+ [periplasm] + Melibiose C12H22O11 [periplasm] => H+ [cytosol] + Melibiose C12H22O11 [cytosol]. Melibiose transport in via symport (periplasm), no gene assigned.
- Methanol [periplasm] <=> Methanol [cytosol]. Methanol reversible transport via diffusion (periplasm), no gene assigned.
- ATP C10H12N5O13P3 [cytosol] + H2O [cytosol] + met-D [periplasm] => ADP C10H12N5O10P2 [cytosol] + H+ [cytosol] + Phosphate [cytosol] + met-D [cytosol]. D-methionine transport via ABC system (periplasm), no gene assigned.
- Phosphoenolpyruvate [cytosol] + D-Mannitol [periplasm] => Pyruvate [cytosol] + D-Mannitol 1-phosphate [cytosol]. Mannitol transport via PEP:Pyr PTS (periplasm), no gene assigned.
- Nicotinate [periplasm] => Nicotinate [cytosol]. Nicotinic acid uptake (periplasm), no gene assigned.
- H2O [cytosol] + NMN C11H14N2O8P [periplasm] => H+ [cytosol] + Alpha-D-Ribose 5-phosphate [cytosol] + Nicotinamide [cytosol]. NMN transport via NMN glycohydrolase (periplasm) (EC 3.2.2.14), no gene assigned.
- 2 H+ [periplasm] + Orotate C5H3N2O4 [periplasm] => 2 H+ [cytosol] + Orotate C5H3N2O4 [cytosol]. Orotate transport via proton symport (2 H) (periplasm), no gene assigned.
- ATP C10H12N5O13P3 [cytosol] + H2O [cytosol] + 1,2-didodecanoyl-sn-glycerol 3-phosphate [cytosol] => ADP C10H12N5O10P2 [cytosol] + H+ [cytosol] + 1,2-didodecanoyl-sn-glycerol 3-phosphate [periplasm] + Phosphate [cytosol]. Phosphatidate transport via ABC system (n-C12:0, periplasm), no gene assigned.
- ATP C10H12N5O13P3 [cytosol] + H2O [cytosol] + 1,2-ditetradecanoyl-sn-glycerol 3-phosphate [cytosol] => 1,2-ditetradecanoyl-sn-glycerol 3-phosphate [periplasm] + ADP C10H12N5O10P2 [cytosol] + H+ [cytosol] + Phosphate [cytosol]. Phosphatidate transport via ABC system (n-C14:0, periplasm), no gene assigned.
- ATP C10H12N5O13P3 [cytosol] + H2O [cytosol] + 1,2-dihexadecanoyl-sn-glycerol 3-phosphate [cytosol] => ADP C10H12N5O10P2 [cytosol] + H+ [cytosol] + Phosphate [cytosol] + 1,2-dihexadecanoyl-sn-glycerol 3-phosphate [periplasm]. Phosphatidate transport via ABC system (n-C16:0, periplasm), no gene assigned.
- ATP C10H12N5O13P3 [cytosol] + H2O [cytosol] + 1,2-dihexadec-9-enoyl-sn-glycerol 3-phosphate [cytosol] => ADP C10H12N5O10P2 [cytosol] + 1,2-dihexadec-9-enoyl-sn-glycerol 3-phosphate [periplasm] + H+ [cytosol] + Phosphate [cytosol]. Phosphatidate transport via ABC system (n-C16:1, periplasm), no gene assigned.
- ATP C10H12N5O13P3 [cytosol] + H2O [cytosol] + Phosphatidylethanolamine (didodecanoyl, n-C12:0) [cytosol] => ADP C10H12N5O10P2 [cytosol] + H+ [cytosol] + Phosphate [cytosol] + Phosphatidylethanolamine (didodecanoyl, n-C12:0) [periplasm]. Phosphatidylethanolamine transport via ABC system (n-C12:0, periplasm), no gene assigned.
- ATP C10H12N5O13P3 [cytosol] + H2O [cytosol] + Phosphatidylethanolamine (dihexadecanoyl, n-C16:0) [cytosol] => ADP C10H12N5O10P2 [cytosol] + H+ [cytosol] + Phosphate [cytosol] + Phosphatidylethanolamine (dihexadecanoyl, n-C16:0) [periplasm]. Phosphatidylethanolamine transport via ABC system (n-C16:0, periplasm), no gene assigned.
- ATP C10H12N5O13P3 [cytosol] + H2O [cytosol] + Phosphatidylethanolamine (dihexadec-9enoyl, n-C16:1) [cytosol] => ADP C10H12N5O10P2 [cytosol] + H+ [cytosol] + Phosphatidylethanolamine (dihexadec-9enoyl, n-C16:1) [periplasm] + Phosphate [cytosol]. Phosphatidylethanolamine transport via ABC system (n-C16:1, periplasm), no gene assigned.
- ATP C10H12N5O13P3 [cytosol] + H2O [cytosol] + Phosphatidylglycerol (didodecanoyl, n-C12:0) [cytosol] => ADP C10H12N5O10P2 [cytosol] + H+ [cytosol] + Phosphatidylglycerol (didodecanoyl, n-C12:0) [periplasm] + Phosphate [cytosol]. Phosphatidylglycerol transport via ABC system (n-C12:0, periplasm), no gene assigned.
- ATP C10H12N5O13P3 [cytosol] + H2O [cytosol] + Phosphatidylglycerol (ditetradec-7-enoyl, n-C14:1) [cytosol] => ADP C10H12N5O10P2 [cytosol] + Phosphatidylglycerol (ditetradec-7-enoyl, n-C14:1) [periplasm] + H+ [cytosol] + Phosphate [cytosol]. Phosphatidylglycerol transport via ABC system (n-C14:1, periplasm), no gene assigned.
- ATP C10H12N5O13P3 [cytosol] + H2O [cytosol] + Phosphatidylglycerol (dihexadec-9-enoyl, n-C16:1) [cytosol] => Phosphatidylglycerol (dihexadec-9-enoyl, n-C16:1) [periplasm] + ADP C10H12N5O10P2 [cytosol] + H+ [cytosol] + Phosphate [cytosol]. Phosphatidylglycerol transport via ABC system (n-C16:1, periplasm), no gene assigned.
- ATP C10H12N5O13P3 [cytosol] + H2O [cytosol] + Phosphatidylglycerol (dioctadecanoyl, n-C18:0) [cytosol] => ADP C10H12N5O10P2 [cytosol] + H+ [cytosol] + Phosphatidylglycerol (dioctadecanoyl, n-C18:0) [periplasm] + Phosphate [cytosol]. Phosphatidylglycerol transport via ABC system (n-C18:0, periplasm), no gene assigned.
- ATP C10H12N5O13P3 [cytosol] + H2O [cytosol] + Phosphatidylglycerophosphate (didodecanoyl, n-C12:0) [cytosol] => Phosphatidylglycerophosphate (didodecanoyl, n-C12:0) [periplasm] + ADP C10H12N5O10P2 [cytosol] + H+ [cytosol] + Phosphate [cytosol]. Phosphatidylglycerophosphate transport via ABC system (n-C12:0, periplasm), no gene assigned.
- ATP C10H12N5O13P3 [cytosol] + H2O [cytosol] + Phosphatidylglycerophosphate (ditetradecanoyl, n-C14:0) [cytosol] => ADP C10H12N5O10P2 [cytosol] + H+ [cytosol] + Phosphatidylglycerophosphate (ditetradecanoyl, n-C14:0) [periplasm] + Phosphate [cytosol]. Phosphatidylglycerophosphate transport via ABC system (n-C14:0, periplasm), no gene assigned.
- ATP C10H12N5O13P3 [cytosol] + H2O [cytosol] + Phosphatidylglycerophosphate (ditetradec-7-enoyl, n-C14:1) [cytosol] => Phosphatidylglycerophosphate (ditetradec-7-enoyl, n-C14:1) [periplasm] + ADP C10H12N5O10P2 [cytosol] + H+ [cytosol] + Phosphate [cytosol]. Phosphatidylglycerophosphate transport via ABC system (n-C14:1, periplasm), no gene assigned.
- ATP C10H12N5O13P3 [cytosol] + H2O [cytosol] + Phosphatidylglycerophosphate (dihexadecanoyl, n-C16:0) [cytosol] => ADP C10H12N5O10P2 [cytosol] + Phosphatidylglycerophosphate (dihexadecanoyl, n-C16:0) [periplasm] + H+ [cytosol] + Phosphate [cytosol]. Phosphatidylglycerophosphate transport via ABC system (n-C16:0, periplasm), no gene assigned.
- ATP C10H12N5O13P3 [cytosol] + H2O [cytosol] + Phosphatidylglycerophosphate (dihexadec-9-enoyl, n-C16:1) [cytosol] => ADP C10H12N5O10P2 [cytosol] + H+ [cytosol] + Phosphatidylglycerophosphate (dihexadec-9-enoyl, n-C16:1) [periplasm] + Phosphate [cytosol]. Phosphatidylglycerophosphate transport via ABC system (n-C16:1, periplasm), no gene assigned.
- ATP C10H12N5O13P3 [cytosol] + H2O [cytosol] + Phosphatidylglycerophosphate (dioctadecanoyl, n-C18:0) [cytosol] => ADP C10H12N5O10P2 [cytosol] + Phosphatidylglycerophosphate (dioctadecanoyl, n-C18:0) [periplasm] + H+ [cytosol] + Phosphate [cytosol]. Phosphatidylglycerophosphate transport via ABC system (n-C18:0, periplasm), no gene assigned.
- ATP C10H12N5O13P3 [cytosol] + H2O [cytosol] + Protoheme C34H30FeN4O4 [cytosol] => ADP C10H12N5O10P2 [cytosol] + H+ [cytosol] + Protoheme C34H30FeN4O4 [periplasm] + Phosphate [cytosol]. Protoheme transport via ABC system (periplasm) (EC 3.6.3.41), no gene assigned.
- Propanal [cytosol] <=> Propanal [periplasm]. Propanal transport via channel (periplasm), no gene assigned.
- Sodium [periplasm] + Propionate (n-C3:0) [periplasm] => Sodium [cytosol] + Propionate (n-C3:0) [cytosol]. Na+/Propionate symporter (periplasm), no gene assigned.
- ATP C10H12N5O13P3 [cytosol] + H2O [cytosol] + L-Prolinylglycine [periplasm] => ADP C10H12N5O10P2 [cytosol] + H+ [cytosol] + Phosphate [cytosol] + L-Prolinylglycine [cytosol]. L-Prolinylglycine (Pro-Gly) transport via ABC system (periplasm), no gene assigned.
- H+ [periplasm] + pro-L [periplasm] <=> pro-L [cytosol] + H+ [cytosol]. L-proline reversible transport via proton symport (periplasm), no gene assigned.
- Sodium [periplasm] + pro-L [periplasm] => pro-L [cytosol] + Sodium [cytosol]. Na+/Proline-L symporter (periplasm), no gene assigned.
- H+ [periplasm] + Psicoselysine [periplasm] => Psicoselysine [cytosol] + H+ [cytosol]. Psicoselysine transport via proton symport (periplasm), no gene assigned.
- H+ [periplasm] + Putrescine [periplasm] => Putrescine [cytosol] + H+ [cytosol]. Putrescine transport in via proton symport, no gene assigned.
- Ornithine [cytosol] + Putrescine [periplasm] <=> Putrescine [cytosol] + Ornithine [periplasm]. Putrescine/ornithine antiporter (periplasm), no gene assigned.
- ATP C10H12N5O13P3 [cytosol] + H2O [cytosol] + Ornithine [periplasm] => ADP C10H12N5O10P2 [cytosol] + H+ [cytosol] + Phosphate [cytosol] + Ornithine [cytosol]. Ornithine transport via ABC system (periplasm) (EC 3.6.3.21), no gene assigned.
- Pyridoxamine [periplasm] => Pyridoxamine [cytosol]. Pyridoxamine import, no gene assigned.
- Quinate [periplasm] <=> Quinate [cytosol]. Quinate transport (periplasm), no gene assigned.
- ATP C10H12N5O13P3 [cytosol] + H2O [cytosol] + rib-D [periplasm] => ADP C10H12N5O10P2 [cytosol] + H+ [cytosol] + rib-D [cytosol] + Phosphate [cytosol]. D-ribose transport via ABC system (periplasm) (EC 3.6.3.17), no gene assigned.
- H+ [periplasm] + L-Rhamnose [periplasm] => H+ [cytosol] + L-Rhamnose [cytosol]. L-rhamnose transport via proton symport (periplasm), no gene assigned.
- Sodium [periplasm] + ser-L [periplasm] => Sodium [cytosol] + ser-L [cytosol]. L-serine via sodium symport (periplasm), no gene assigned.
- H+ [periplasm] + Shikimate [periplasm] => Shikimate [cytosol] + H+ [cytosol]. Shikimate transport in via proton symport (periplasm), no gene assigned.
- Phosphoenolpyruvate [cytosol] + Sucrose C12H22O11 [periplasm] => Pyruvate [cytosol] + Sucrose 6-phosphate [cytosol]. Sucrose transport via PEP:Pyr  (periplasm), no gene assigned.
- 3 H+ [periplasm] + tartr-D [periplasm] => tartr-D [cytosol] + 3 H+ [cytosol]. D-tartrate transport via proton symport (3 H) (periplasm), no gene assigned.
- Succinate [cytosol] + tartr-D [periplasm] <=> tartr-D [cytosol] + Succinate [periplasm]. Succinate:D-tartrate antiporter (periplasm), no gene assigned.
- 2 H+ [periplasm] + Succinate [periplasm] => Succinate [cytosol] + 2 H+ [cytosol]. Succinate transport via proton symport (2 H) (periplasm), no gene assigned.
- Succinate [cytosol] + H+ [periplasm] => H+ [cytosol] + Succinate [periplasm]. Succinate transport out via proton antiport (periplasm), no gene assigned.
- 3 H+ [periplasm] + Succinate [periplasm] => Succinate [cytosol] + 3 H+ [cytosol]. Succintate transport via proton symport (3 H) (periplasm), no gene assigned.
- Succinate [cytosol] + mal-L [periplasm] <=> Succinate [periplasm] + mal-L [cytosol]. Succinate:malate antiporter (periplasm), no gene assigned.
- mal-L [cytosol] + H+ [periplasm] => H+ [cytosol] + mal-L [periplasm]. L-malate transport out via proton antiport (periplasm), no gene assigned.
- 2 H+ [periplasm] + mal-L [periplasm] => 2 H+ [cytosol] + mal-L [cytosol]. Malate transport via proton symport (2 H) (periplasm), no gene assigned.
- 3 H+ [periplasm] + mal-L [periplasm] => 3 H+ [cytosol] + mal-L [cytosol]. Malate transport via proton symport (3 H) (periplasm), no gene assigned.
- Succinate [cytosol] + tartr-L [periplasm] <=> tartr-L [cytosol] + Succinate [periplasm]. Tartrate/succinate antiporter (periplasm), no gene assigned.
- ATP C10H12N5O13P3 [cytosol] + H2O [cytosol] + Taurine C2H7NO3S [periplasm] => ADP C10H12N5O10P2 [cytosol] + H+ [cytosol] + Taurine C2H7NO3S [cytosol] + Phosphate [cytosol]. Taurine transport via ABC system (periplasm) (EC 3.6.3.36), no gene assigned.
- Fused thiol:disulfide interchange protein (reduced) [cytosol] + Protein disulfide isomerase II (oxidized) [periplasm] => Protein disulfide isomerase II (reduced) [periplasm] + Fused thiol:disulfide interchange protein (oxidized) [cytosol]. Thiol:disulfide reductase (DsbC), no gene assigned.
- Fused thiol:disulfide interchange protein (reduced) [cytosol] + Periplasmic disulfide isomerase/thiol-disulphide oxidase (oxidized) [periplasm] => Fused thiol:disulfide interchange protein (oxidized) [cytosol] + Periplasmic disulfide isomerase/thiol-disulphide oxidase (reduced) [periplasm]. Thiol:disulfide reductase (DsbG), no gene assigned.
- H+ [periplasm] + Thymidine C10H14N2O5 [periplasm] => Thymidine C10H14N2O5 [cytosol] + H+ [cytosol]. Thymidine transport in via proton symport (periplasm), no gene assigned.
- Thymine C5H6N2O2 [cytosol] + H+ [periplasm] => Thymine C5H6N2O2 [periplasm] + H+ [cytosol]. Thymine transport out via proton antiport (periplasm), no gene assigned.
- Phosphoenolpyruvate [cytosol] + Trehalose [periplasm] => Alpha,alpha'-Trehalose 6-phosphate [cytosol] + Pyruvate [cytosol]. Trehalose transport via PEP:Pyr PTS (periplasm) (EC 2.7.1.69), no gene assigned.
- H+ [periplasm] + Uracil [periplasm] => H+ [cytosol] + Uracil [cytosol]. Uracil transport in via proton symport (periplasm), no gene assigned.
- Urea CH4N2O [periplasm] <=> Urea CH4N2O [cytosol]. Urea transport via facilitate diffusion (periplasm), no gene assigned.
- H+ [periplasm] + Uridine [periplasm] => H+ [cytosol] + Uridine [cytosol]. Uridine transport in via proton symport (periplasm), no gene assigned.
- ATP C10H12N5O13P3 [cytosol] + H2O [cytosol] + val-L [periplasm] => ADP C10H12N5O10P2 [cytosol] + H+ [cytosol] + val-L [cytosol] + Phosphate [cytosol]. L-valine transport via ABC system (periplasm), no gene assigned.
- H+ [periplasm] + val-L [periplasm] <=> H+ [cytosol] + val-L [cytosol]. L-valine reversible transport via proton symport (periplasm), no gene assigned.
- H+ [periplasm] + Xanthine [periplasm] => H+ [cytosol] + Xanthine [cytosol]. Xanthine transport in via proton symport (periplasm), no gene assigned.
- ATP C10H12N5O13P3 [cytosol] + H2O [cytosol] + xyl-D [periplasm] => ADP C10H12N5O10P2 [cytosol] + H+ [cytosol] + xyl-D [cytosol] + Phosphate [cytosol]. D-xylose transport via ABC system (periplasm), no gene assigned.
- H+ [periplasm] + xyl-D [periplasm] => H+ [cytosol] + xyl-D [cytosol]. D-xylose transport in via proton symport (periplasm), no gene assigned.
- arab-L [periplasm] + H+ [periplasm] <=> H+ [cytosol] + arab-L [cytosol]. L-arabinose transport via proton symport (periplasm), no gene assigned.
- arab-L [cytosol] + H+ [periplasm] => arab-L [periplasm] + H+ [cytosol]. L-arabinose transport via proton antiport (periplasm), no gene assigned.
- Agmatine [cytosol] + arg-L [periplasm] <=> Agmatine [periplasm] + arg-L [cytosol]. Arginine/agmatine antiport (periplasm), no gene assigned.
- arg-L [cytosol] + H+ [periplasm] => H+ [cytosol] + arg-L [periplasm]. L-arginine transport out via proton antiport (cytoplasm to periplasm), no gene assigned.
- ATP C10H12N5O13P3 [cytosol] + H2O [cytosol] + arg-L [periplasm] => ADP C10H12N5O10P2 [cytosol] + H+ [cytosol] + arg-L [cytosol] + Phosphate [cytosol]. L-arginine transport via ABC system (periplasm) (EC 3.6.3.21), no gene assigned.
- 1,5-Diaminopentane [cytosol] + H+ [periplasm] + lys-L [periplasm] => H+ [cytosol] + 1,5-Diaminopentane [periplasm] + lys-L [cytosol]. Lysine/Cadaverine antiporter (periplasm), no gene assigned.
- lys-L [cytosol] + H+ [periplasm] => H+ [cytosol] + lys-L [periplasm]. L-lysine transport out via proton antiport (cytoplasm to periplasm), no gene assigned.
- ATP C10H12N5O13P3 [cytosol] + H2O [cytosol] + cys-L [periplasm] => ADP C10H12N5O10P2 [cytosol] + H+ [cytosol] + cys-L [cytosol] + Phosphate [cytosol]. L-cysteine uptake via ABC system (periplasm) (EC 3.6.3.21), no gene assigned.
- cys-L [cytosol] => cys-L [periplasm]. L-cysteine export via facilitated transport, no gene assigned.
- ATP C10H12N5O13P3 [cytosol] + H2O [cytosol] + Spermidine [periplasm] => ADP C10H12N5O10P2 [cytosol] + H+ [cytosol] + Spermidine [cytosol] + Phosphate [cytosol]. Spermidine transport via ABC system (periplasm) (EC 3.6.3.31), no gene assigned.
- Spermidine [cytosol] + H+ [periplasm] => Spermidine [periplasm] + H+ [cytosol]. Spermidine transport out via proton antiport (periplasm), no gene assigned.
- thr-L [cytosol] + H+ [periplasm] => H+ [cytosol] + thr-L [periplasm]. L-threonine efflux transport via proton antiport (periplasm), no gene assigned.
- Sodium [periplasm] + thr-L [periplasm] => thr-L [cytosol] + Sodium [cytosol]. L-threonine  via sodium symport (periplasm), no gene assigned.